# Biosynthesis of nucleotide sugars - Caproicibacterium amylolyticum
KEGG pathway caml01250
Organism: Caproicibacterium amylolyticum (Prokaryotes > Bacteria > Clostridia > Caproicibacterium)
Projected from a reference pathway through KEGG orthologs, so not all of it need apply to this organism.
Class: Pathway map

UDP-MurNAc biosynthesis, Fru-6P => UDP-MurNAc (module M00995, complete in this genome)
1) D-Fructose 6-phosphate => D-Glucosamine 6-phosphate. L-Glutamine + D-Fructose 6-phosphate <=> L-Glutamate + D-Glucosamine 6-phosphate (R00768, EC 2.6.1.16). Catalysed by glutamine---fructose-6-phosphate transaminase (isomerizing): glmS (H6X83_12585).
2) D-Glucosamine 6-phosphate => alpha-D-Glucosamine 1-phosphate. alpha-D-Glucosamine 1-phosphate <=> D-Glucosamine 6-phosphate (R02060, EC 5.4.2.10). Catalysed by phosphoglucosamine mutase: H6X83_10575.
3) alpha-D-Glucosamine 1-phosphate => N-Acetyl-alpha-D-glucosamine 1-phosphate. Acetyl-CoA + alpha-D-Glucosamine 1-phosphate <=> CoA + N-Acetyl-alpha-D-glucosamine 1-phosphate (R05332, EC 2.3.1.157). Catalysed by bifunctional UDP-N-acetylglucosamine pyrophosphorylase / glucosamine-1-phosphate N-acetyltransferase: H6X83_00085, H6X83_01450.
4) N-Acetyl-alpha-D-glucosamine 1-phosphate => UDP-N-acetyl-alpha-D-glucosamine. UTP + N-Acetyl-alpha-D-glucosamine 1-phosphate <=> Diphosphate + UDP-N-acetyl-alpha-D-glucosamine (R00416, EC 2.7.7.23). Catalysed by bifunctional UDP-N-acetylglucosamine pyrophosphorylase / glucosamine-1-phosphate N-acetyltransferase: H6X83_00085, H6X83_01450.
5) UDP-N-acetyl-alpha-D-glucosamine => UDP-N-acetyl-3-(1-carboxyvinyl)-D-glucosamine. Phosphoenolpyruvate + UDP-N-acetyl-alpha-D-glucosamine <=> UDP-N-acetyl-3-(1-carboxyvinyl)-D-glucosamine + Orthophosphate (R00660, EC 2.5.1.7). Catalysed by UDP-N-acetylglucosamine 1-carboxyvinyltransferase: murA (H6X83_03095), H6X83_08845.
6) UDP-N-acetyl-3-(1-carboxyvinyl)-D-glucosamine => UDP-N-acetylmuramate. UDP-N-acetylmuramate + NAD+ <=> UDP-N-acetyl-3-(1-carboxyvinyl)-D-glucosamine + NADH + H+ (R03191, EC 1.3.1.98). Catalysed by UDP-N-acetylmuramate dehydrogenase: murB (H6X83_03645). Alternatively: UDP-N-acetylmuramate + NADP+ <=> UDP-N-acetyl-3-(1-carboxyvinyl)-D-glucosamine + NADPH + H+ (R03192, EC 1.3.1.98). Catalysed by UDP-N-acetylmuramate dehydrogenase: murB.

UDP-ManNAc3NAcA biosynthesis, UDP-GlcNAc => UDP-ManNAc3NAcA (module M01035, complete in this genome)
1) UDP-N-acetyl-alpha-D-glucosamine => UDP-N-acetyl-2-amino-2-deoxy-D-glucuronate. UDP-N-acetyl-alpha-D-glucosamine + 2 NAD+ + H2O <=> UDP-N-acetyl-2-amino-2-deoxy-D-glucuronate + 2 NADH + 2 H+ (R00421, EC 1.1.1.136). Catalysed by UDP-N-acetyl-D-glucosamine dehydrogenase: H6X83_09700.
2) UDP-N-acetyl-2-amino-2-deoxy-D-glucuronate => UDP-2-acetamido-2-deoxy-alpha-D-ribo-hex-3-uluronate. UDP-N-acetyl-2-amino-2-deoxy-D-glucuronate + NAD+ <=> UDP-2-acetamido-2-deoxy-alpha-D-ribo-hex-3-uluronate + NADH + H+ (R10140, EC 1.1.1.335). Catalysed by UDP-N-acetyl-2-amino-2-deoxyglucuronate dehydrogenase: H6X83_09695.
3) UDP-2-acetamido-2-deoxy-alpha-D-ribo-hex-3-uluronate => UDP-2-acetamido-3-amino-2,3-dideoxy-alpha-D-glucuronate. Reaction R10141. No gene is listed for this step.
4) UDP-2-acetamido-3-amino-2,3-dideoxy-alpha-D-glucuronate => UDP-2,3-diacetamido-2,3-dideoxy-alpha-D-glucuronate. Acetyl-CoA + UDP-2-acetamido-3-amino-2,3-dideoxy-alpha-D-glucuronate <=> CoA + UDP-2,3-diacetamido-2,3-dideoxy-alpha-D-glucuronate (R10100, EC 2.3.1.201). Catalysed by UDP-2-acetamido-3-amino-2,3-dideoxy-glucuronate N-acetyltransferase: H6X83_09710.
5) UDP-2,3-diacetamido-2,3-dideoxy-alpha-D-glucuronate <=> UDP-2,3-diacetamido-2,3-dideoxy-alpha-D-mannuronate (R09600, EC 5.1.3.23). Catalysed by UDP-GlcNAc3NAcA epimerase: wecB (H6X83_09690).

UDP-Glc biosynthesis, Glc => UDP-Glc (module M00549, complete in this genome)
1) alpha-D-Glucose => alpha-D-Glucose 6-phosphate. ATP + alpha-D-Glucose <=> ADP + alpha-D-Glucose 6-phosphate (R01786, EC 2.7.1.2). Catalysed by glucokinase: H6X83_05665, H6X83_11055.
2) alpha-D-Glucose 6-phosphate => D-Glucose 1-phosphate. D-Glucose 1-phosphate <=> alpha-D-Glucose 6-phosphate (R00959, EC 5.4.2.2). Catalysed by phosphoglucomutase: H6X83_11045, H6X83_14190.
3) D-Glucose 1-phosphate => UDP-glucose. UTP + D-Glucose 1-phosphate <=> Diphosphate + UDP-glucose (R00289, EC 2.7.7.9). Catalysed by UTP--glucose-1-phosphate uridylyltransferase: H6X83_06260.

UDP-Gal biosynthesis, Gal => UDP-Gal (module M00554, complete in this genome)
1) alpha-D-Galactose => alpha-D-Galactose 1-phosphate. ATP + alpha-D-Galactose <=> ADP + alpha-D-Galactose 1-phosphate (R01092, EC 2.7.1.6). Catalysed by galactokinase: H6X83_02765.
2) alpha-D-Galactose 1-phosphate => UDP-alpha-D-galactose. UDP-glucose + alpha-D-Galactose 1-phosphate <=> D-Glucose 1-phosphate + UDP-alpha-D-galactose (R00955, EC 2.7.7.12). Catalysed by UDPglucose--hexose-1-phosphate uridylyltransferase: galT (H6X83_02770).

Further reactions
D-Glucose 1-phosphate => CDP-glucose. CTP + D-Glucose 1-phosphate <=> Diphosphate + CDP-glucose (R00956, EC 2.7.7.33). Catalysed by glucose-1-phosphate cytidylyltransferase: H6X83_03565, rfbF (H6X83_03570).
D-Fructose 6-phosphate <=> D-Mannose 6-phosphate. D-Mannose 6-phosphate <=> D-Fructose 6-phosphate (R00772, EC 5.3.1.8). Catalysed by mannose-6-phosphate isomerase: H6X83_11050.
dTDP-4-dehydro-beta-L-rhamnose => dTDP-L-rhamnose. dTDP-L-rhamnose + NADP+ <=> dTDP-4-dehydro-beta-L-rhamnose + NADPH + H+ (R02777, EC 1.1.1.133). Catalysed by dTDP-4-dehydrorhamnose reductase: H6X83_05910.
UDP-N-acetyl-alpha-D-glucosamine <=> UDP-N-acetyl-D-mannosamine (R00420, EC 5.1.3.14). Catalysed by UDP-N-acetylglucosamine 2-epimerase (non-hydrolysing): wecB (H6X83_04695).
UDP-glucose <=> UDP-alpha-D-galactose (R00291, EC 5.1.3.2). Catalysed by UDP-glucose 4-epimerase: galE (H6X83_02775).
D-Glucose 1-phosphate => ADP-glucose. ATP + D-Glucose 1-phosphate <=> Diphosphate + ADP-glucose (R00948, EC 2.7.7.27). Catalysed by glucose-1-phosphate adenylyltransferase: H6X83_00930, glgD (H6X83_00935).
alpha-D-Glucose 6-phosphate <=> D-Fructose 6-phosphate (R13199, EC 5.3.1.9). Catalysed by glucose-6-phosphate isomerase: H6X83_06345.
D-Fructose => D-Fructose 6-phosphate. ATP + D-Fructose <=> ADP + D-Fructose 6-phosphate (R00760, EC 2.7.1.4). Catalysed by fructokinase: H6X83_12945.

Modules complete in this genome
UDP-Glc biosynthesis, Glc => UDP-Glc (M00549)
UDP-Gal biosynthesis, Gal => UDP-Gal (M00554)
UDP-GlcNAc biosynthesis, prokaryotes, Fru-6P => UDP-GlcNAc (M00909)
UDP-MurNAc biosynthesis, Fru-6P => UDP-MurNAc (M00995)
UDP-ManNAc3NAcA biosynthesis, UDP-GlcNAc => UDP-ManNAc3NAcA (M01035)
